# Biosynthesis of secondary metabolites - Francisella tularensis subsp. tularensis SCHU S4 (part 1 of 2)
KEGG pathway ftu01110
Organism: Francisella tularensis subsp. tularensis SCHU S4 (Prokaryotes > Bacteria > other Gammaproteobacteria > Francisella)
Genes are placed on KEGG's reference pathway by orthology. The organism may not use every step.
Class: Pathway map

Shikimate pathway, phosphoenolpyruvate + erythrose-4P => chorismate (module M00022, complete in this genome):
1. Phosphoenolpyruvate + D-Erythrose 4-phosphate <=> 2-Dehydro-3-deoxy-D-arabino-heptonate 7-phosphate. Phosphoenolpyruvate + D-Erythrose 4-phosphate + H2O <=> 2-Dehydro-3-deoxy-D-arabino-heptonate 7-phosphate + Orthophosphate (R01826, EC 2.5.1.54). Catalysed by 3-deoxy-7-phosphoheptulonate synthase: aroG (FTT_0963c).
2. 2-Dehydro-3-deoxy-D-arabino-heptonate 7-phosphate <=> 3-Dehydroquinate. 2-Dehydro-3-deoxy-D-arabino-heptonate 7-phosphate <=> 3-Dehydroquinate + Orthophosphate (R03083, EC 4.2.3.4). Catalysed by 3-dehydroquinate synthase: aroB (FTT_1154c).
3. 3-Dehydroquinate <=> 3-Dehydroshikimate. 3-Dehydroquinate <=> 3-Dehydroshikimate + H2O (R03084, EC 4.2.1.10). Catalysed by 3-dehydroquinate dehydratase II: aroD (FTT_0471).
4. 3-Dehydroshikimate <=> Shikimate. Shikimate + NADP+ <=> 3-Dehydroshikimate + NADPH + H+ (R02413, EC 1.1.1.25). Catalysed by shikimate dehydrogenase: aroE1 (FTT_0238).
5. Shikimate <=> Shikimate 3-phosphate. ATP + Shikimate <=> ADP + Shikimate 3-phosphate (R02412, EC 2.7.1.71). Catalysed by shikimate kinase: aroK (FTT_1155c).
6. Shikimate 3-phosphate <=> 5-O-(1-Carboxyvinyl)-3-phosphoshikimate. Phosphoenolpyruvate + Shikimate 3-phosphate <=> Orthophosphate + 5-O-(1-Carboxyvinyl)-3-phosphoshikimate (R03460, EC 2.5.1.19). Catalysed by 3-phosphoshikimate 1-carboxyvinyltransferase: aroA (FTT_0588).
7. 5-O-(1-Carboxyvinyl)-3-phosphoshikimate <=> Chorismate. 5-O-(1-Carboxyvinyl)-3-phosphoshikimate <=> Chorismate + Orthophosphate (R01714, EC 4.2.3.5). Catalysed by chorismate synthase: aroC (FTT_0876c).

Tryptophan biosynthesis, chorismate => tryptophan (module M00023, complete in this genome):
1. Chorismate <=> Anthranilate. Chorismate + Ammonia <=> Anthranilate + Pyruvate + H2O (R00985, EC 4.1.3.27). Catalysed by anthranilate synthase component I: trpE (FTT_1802c); anthranilate synthase component II: trpG1 (FTT_0946). Alternatively: Chorismate + L-Glutamine <=> Anthranilate + Pyruvate + L-Glutamate (R00986, EC 4.1.3.27). Catalysed by anthranilate synthase component I: trpE; anthranilate synthase component II: trpG1.
2. Anthranilate <=> N-(5-Phospho-D-ribosyl)anthranilate. N-(5-Phospho-D-ribosyl)anthranilate + Diphosphate <=> Anthranilate + 5-Phospho-alpha-D-ribose 1-diphosphate (R01073, EC 2.4.2.18). Catalysed by anthranilate phosphoribosyltransferase: FTT_1801c.
3. N-(5-Phospho-D-ribosyl)anthranilate <=> 1-(2-Carboxyphenylamino)-1-deoxy-D-ribulose 5-phosphate (R03509, EC 5.3.1.24). Catalysed by indole-3-glycerol phosphate synthase / phosphoribosylanthranilate isomerase: trpC (FTT_1795c).
4. 1-(2-Carboxyphenylamino)-1-deoxy-D-ribulose 5-phosphate <=> Indoleglycerol phosphate. 1-(2-Carboxyphenylamino)-1-deoxy-D-ribulose 5-phosphate <=> Indoleglycerol phosphate + CO2 + H2O (R03508, EC 4.1.1.48). Catalysed by indole-3-glycerol phosphate synthase / phosphoribosylanthranilate isomerase: trpC.
5. Indoleglycerol phosphate <=> L-Tryptophan. L-Serine + Indoleglycerol phosphate <=> L-Tryptophan + D-Glyceraldehyde 3-phosphate + H2O (R02722, EC 4.2.1.20). Catalysed by tryptophan synthase alpha chain: trpA (FTT_1772c); tryptophan synthase beta chain: trpB (FTT_1773c).

Heme biosynthesis, plants and bacteria, glutamate => heme (module M00121, partly present):
1. L-Glutamate <=> L-Glutamyl-tRNA(Glu). tRNA(Glu) + L-Glutamate + ATP <=> L-Glutamyl-tRNA(Glu) + Diphosphate + AMP (R05578, EC 6.1.1.17). Catalysed by glutamyl-tRNA synthetase: gltX (FTT_0307).
2. L-Glutamyl-tRNA(Glu) <=> (S)-4-Amino-5-oxopentanoate. L-Glutamyl-tRNA(Glu) + NADPH + H+ <=> (S)-4-Amino-5-oxopentanoate + tRNA(Glu) + NADP+ (R04109, EC 1.2.1.70). Catalysed by glutamyl-tRNA reductase: hemA (FTT_0167).
3. (S)-4-Amino-5-oxopentanoate <=> 5-Aminolevulinate. 5-Aminolevulinate <=> (S)-4-Amino-5-oxopentanoate (R02272, EC 5.4.3.8). Catalysed by glutamate-1-semialdehyde 2,1-aminomutase: hemL (FTT_0927).
4. 5-Aminolevulinate <=> Porphobilinogen. 2 5-Aminolevulinate <=> Porphobilinogen + 2 H2O (R00036, EC 4.2.1.24). Catalysed by porphobilinogen synthase: hemB (FTT_0462).
5. Porphobilinogen <=> Hydroxymethylbilane. 4 Porphobilinogen + H2O <=> Hydroxymethylbilane + 4 Ammonia (R00084, EC 2.5.1.61). Catalysed by hydroxymethylbilane synthase: hemC (FTT_0259).
6. Hydroxymethylbilane <=> Uroporphyrinogen III. Hydroxymethylbilane <=> Uroporphyrinogen III + H2O (R03165, EC 4.2.1.75). Catalysed by uroporphyrinogen-III synthase: hemD (FTT_1408c).
7. Uroporphyrinogen III <=> Coproporphyrinogen III. Uroporphyrinogen III <=> Coproporphyrinogen III + 4 CO2 (R03197, EC 4.1.1.37). Catalysed by uroporphyrinogen decarboxylase: hemE (FTT_0047).
8. Coproporphyrinogen III <=> Protoporphyrinogen IX. Coproporphyrinogen III + Oxygen <=> Protoporphyrinogen IX + 2 CO2 + 2 H2O (R03220, EC 1.3.3.3). Catalysed by coproporphyrinogen III oxidase: hemF (FTT_1063).
9. Protoporphyrinogen IX => Protoporphyrin. Reaction R03222 or R09489 or R12605. No gene is listed for this step.
10. Protoporphyrin <=> Heme. Protoporphyrin + Fe2+ <=> Heme + 2 H+ (R00310, EC 4.98.1.1). Catalysed by protoporphyrin/coproporphyrin ferrochelatase: hemH (FTT_1138).

Riboflavin biosynthesis, plants and bacteria, GTP => riboflavin/FMN/FAD (module M00125, partly present):
1. GTP <=> 2,5-Diamino-6-(5-phospho-D-ribosylamino)pyrimidin-4(3H)-one. GTP + 4 H2O <=> Formate + 2,5-Diamino-6-(5-phospho-D-ribosylamino)pyrimidin-4(3H)-one + 2 Orthophosphate (R00425, EC 3.5.4.25). Catalysed by 3,4-dihydroxy 2-butanone 4-phosphate synthase / GTP cyclohydrolase II: ribA (FTT_1673).
2. 2,5-Diamino-6-(5-phospho-D-ribosylamino)pyrimidin-4(3H)-one <=> 5-Amino-6-(5'-phosphoribosylamino)uracil. 2,5-Diamino-6-(5-phospho-D-ribosylamino)pyrimidin-4(3H)-one + H2O <=> 5-Amino-6-(5'-phosphoribosylamino)uracil + Ammonia (R03459, EC 3.5.4.26). Catalysed by diaminohydroxyphosphoribosylaminopyrimidine deaminase / 5-amino-6-(5-phosphoribosylamino)uracil reductase: ribD (FTT_1671).
3. 5-Amino-6-(5'-phosphoribosylamino)uracil <=> 5-Amino-6-(5'-phospho-D-ribitylamino)uracil. 5-Amino-6-(5'-phospho-D-ribitylamino)uracil + NADP+ <=> 5-Amino-6-(5'-phosphoribosylamino)uracil + NADPH + H+ (R03458, EC 1.1.1.193). Catalysed by diaminohydroxyphosphoribosylaminopyrimidine deaminase / 5-amino-6-(5-phosphoribosylamino)uracil reductase: ribD.
4. 5-Amino-6-(5'-phospho-D-ribitylamino)uracil <=> 5-Amino-6-(1-D-ribitylamino)uracil. Reaction R07280. No gene is listed for this step.
5. New starting compound: D-Ribulose 5-phosphate <=> L-3,4-Dihydroxybutan-2-one 4-phosphate. D-Ribulose 5-phosphate <=> L-3,4-Dihydroxybutan-2-one 4-phosphate + Formate (R07281, EC 4.1.99.12). Catalysed by 3,4-dihydroxy 2-butanone 4-phosphate synthase / GTP cyclohydrolase II: ribA.
6. 5-Amino-6-(1-D-ribitylamino)uracil + L-3,4-Dihydroxybutan-2-one 4-phosphate <=> 6,7-Dimethyl-8-(D-ribityl)lumazine. 5-Amino-6-(1-D-ribitylamino)uracil + L-3,4-Dihydroxybutan-2-one 4-phosphate <=> 6,7-Dimethyl-8-(D-ribityl)lumazine + 2 H2O + Orthophosphate (R04457, EC 2.5.1.78). Catalysed by 6,7-dimethyl-8-ribityllumazine synthase: ribH (FTT_1674).
7. 6,7-Dimethyl-8-(D-ribityl)lumazine <=> Riboflavin. 2 6,7-Dimethyl-8-(D-ribityl)lumazine <=> Riboflavin + 5-Amino-6-(1-D-ribitylamino)uracil (R00066, EC 2.5.1.9). Catalysed by riboflavin synthase: ribB (FTT_1672).
8. Riboflavin <=> FMN. ATP + Riboflavin <=> ADP + FMN (R00549, EC 2.7.1.26). Catalysed by riboflavin kinase / FMN adenylyltransferase: ribF (FTT_0916c).
9. FMN <=> FAD. ATP + FMN <=> Diphosphate + FAD (R00161, EC 2.7.7.2). Catalysed by riboflavin kinase / FMN adenylyltransferase: ribF.

Ubiquinone biosynthesis, prokaryotes, chorismate (+ polyprenyl-PP) => ubiquinol (module M00117, partly present):
1. Chorismate <=> 4-Hydroxybenzoate. 4-Hydroxybenzoate + Pyruvate <=> Chorismate (R01302, EC 4.1.3.40). Catalysed by chorismate lyase: FTT_0857c.
2. 4-Hydroxybenzoate + all-trans-Polyprenyl diphosphate <=> 4-Hydroxy-3-polyprenylbenzoate. all-trans-Polyprenyl diphosphate + 4-Hydroxybenzoate <=> 4-Hydroxy-3-polyprenylbenzoate + Diphosphate (R05000, EC 2.5.1.39). Catalysed by 4-hydroxybenzoate polyprenyltransferase: ubiA (FTT_0856c).
3. 4-Hydroxy-3-polyprenylbenzoate <=> 2-Polyprenylphenol. Reaction R04985. No gene is listed for this step.
4. 2-Polyprenylphenol <=> 2-Polyprenyl-6-hydroxyphenol. 2-Polyprenylphenol + NADPH + H+ + Oxygen <=> 2-Polyprenyl-6-hydroxyphenol + NADP+ + H2O (R08768, EC 1.14.13.240). Catalysed by 2-polyprenylphenol 6-hydroxylase: visC (FTT_1217c).
5. 2-Polyprenyl-6-hydroxyphenol <=> 2-Polyprenyl-6-methoxyphenol. 2-Polyprenyl-6-hydroxyphenol + S-Adenosyl-L-methionine <=> 2-Polyprenyl-6-methoxyphenol + S-Adenosyl-L-homocysteine (R08769, EC 2.1.1.222). Catalysed by 2-polyprenyl-6-hydroxyphenyl methylase / 3-demethylubiquinone-9 3-methyltransferase: ubiG (FTT_1590c).
6. 2-Polyprenyl-6-methoxyphenol <=> 2-Methoxy-6-all-trans-polyprenyl-1,4-benzoquinol. 2-Polyprenyl-6-methoxyphenol + Oxygen <=> 2-Methoxy-6-all-trans-polyprenyl-1,4-benzoquinol + H2O (R12658, EC 1.14.13.-). Catalysed by 2-octaprenyl-6-methoxyphenol hydroxylase: ubiH (FTT_1218c).
7. 2-Methoxy-6-all-trans-polyprenyl-1,4-benzoquinol <=> 5-Methoxy-2-methyl-3-(all-trans-polyprenyl)benzene-1,4-diol. S-Adenosyl-L-methionine + 2-Methoxy-6-all-trans-polyprenyl-1,4-benzoquinol <=> S-Adenosyl-L-homocysteine + 5-Methoxy-2-methyl-3-(all-trans-polyprenyl)benzene-1,4-diol (R09737, EC 2.1.1.201). Catalysed by demethylmenaquinone methyltransferase / 2-methoxy-6-polyprenyl-1,4-benzoquinol methylase: ubiE (FTT_1296).
8. 5-Methoxy-2-methyl-3-(all-trans-polyprenyl)benzene-1,4-diol <=> 3-Demethylubiquinol. 5-Methoxy-2-methyl-3-(all-trans-polyprenyl)benzene-1,4-diol + Reduced acceptor + Oxygen <=> 3-Demethylubiquinol + Acceptor + H2O (R12067, EC 1.14.99.60). Catalysed by 3-demethoxyubiquinol 3-hydroxylase: FTT_0537.
9. 3-Demethylubiquinol <=> Ubiquinol. S-Adenosyl-L-methionine + 3-Demethylubiquinol <=> S-Adenosyl-L-homocysteine + Ubiquinol (R12657, EC 2.1.1.64). Catalysed by 2-polyprenyl-6-hydroxyphenyl methylase / 3-demethylubiquinone-9 3-methyltransferase: ubiG.

C5 isoprenoid biosynthesis, non-mevalonate pathway (module M00096, partly present):
1. D-Glyceraldehyde 3-phosphate + Pyruvate <=> 1-Deoxy-D-xylulose 5-phosphate. Pyruvate + D-Glyceraldehyde 3-phosphate <=> 1-Deoxy-D-xylulose 5-phosphate + CO2 (R05636, EC 2.2.1.7). Catalysed by 1-deoxy-D-xylulose-5-phosphate synthase: dxs (FTT_1018c).
2. 1-Deoxy-D-xylulose 5-phosphate <=> 2-C-Methyl-D-erythritol 4-phosphate. 2-C-Methyl-D-erythritol 4-phosphate + NADP+ <=> 1-Deoxy-D-xylulose 5-phosphate + NADPH + H+ (R05688, EC 1.1.1.267). Catalysed by 1-deoxy-D-xylulose-5-phosphate reductoisomerase: dxr (FTT_1574c).
3. 2-C-Methyl-D-erythritol 4-phosphate <=> 4-(Cytidine 5'-diphospho)-2-C-methyl-D-erythritol. 2-C-Methyl-D-erythritol 4-phosphate + CTP <=> 4-(Cytidine 5'-diphospho)-2-C-methyl-D-erythritol + Diphosphate (R05633, EC 2.7.7.60). Catalysed by 2-C-methyl-D-erythritol 4-phosphate cytidylyltransferase: ispD (FTT_0711).
4. 4-(Cytidine 5'-diphospho)-2-C-methyl-D-erythritol <=> 2-Phospho-4-(cytidine 5'-diphospho)-2-C-methyl-D-erythritol. 4-(Cytidine 5'-diphospho)-2-C-methyl-D-erythritol + ATP <=> 2-Phospho-4-(cytidine 5'-diphospho)-2-C-methyl-D-erythritol + ADP (R05634, EC 2.7.1.148). Catalysed by 4-diphosphocytidyl-2-C-methyl-D-erythritol kinase: ipk (FTT_0271).
5. 2-Phospho-4-(cytidine 5'-diphospho)-2-C-methyl-D-erythritol <=> 2-C-Methyl-D-erythritol 2,4-cyclodiphosphate. 2-Phospho-4-(cytidine 5'-diphospho)-2-C-methyl-D-erythritol <=> 2-C-Methyl-D-erythritol 2,4-cyclodiphosphate + CMP (R05637, EC 4.6.1.12). Catalysed by 2-C-methyl-D-erythritol 2,4-cyclodiphosphate synthase: ispF (FTT_1128).
6. 2-C-Methyl-D-erythritol 2,4-cyclodiphosphate <=> 1-Hydroxy-2-methyl-2-butenyl 4-diphosphate. 2-C-Methyl-D-erythritol 2,4-cyclodiphosphate + 2 Reduced ferredoxin <=> 1-Hydroxy-2-methyl-2-butenyl 4-diphosphate + H2O + 2 Oxidized ferredoxin (R08689, EC 1.17.7.1). Catalysed by (E)-4-hydroxy-3-methylbut-2-enyl-diphosphate synthase: ispG (FTT_0607). Alternatively: 1-Hydroxy-2-methyl-2-butenyl 4-diphosphate + H2O + Oxidized flavodoxin <=> 2-C-Methyl-D-erythritol 2,4-cyclodiphosphate + Reduced flavodoxin (R10859, EC 1.17.7.3). Catalysed by (E)-4-hydroxy-3-methylbut-2-enyl-diphosphate synthase: ispG.
7. 1-Hydroxy-2-methyl-2-butenyl 4-diphosphate <=> Isopentenyl diphosphate. 1-Hydroxy-2-methyl-2-butenyl 4-diphosphate + 2 Reduced ferredoxin + 2 H+ <=> Isopentenyl diphosphate + 2 Oxidized ferredoxin + H2O (R05884, EC 1.17.7.4). Catalysed by 4-hydroxy-3-methylbut-2-en-1-yl diphosphate reductase: ispH (FTT_0833).
8. Isopentenyl diphosphate <=> Dimethylallyl diphosphate. Reaction R01123. No gene is listed for this step.

Valine/isoleucine biosynthesis, pyruvate => valine / 2-oxobutanoate => isoleucine (module M00019, partly present):
1. Pyruvate <=> (S)-2-Acetolactate. (S)-2-Acetolactate + CO2 <=> 2 Pyruvate (R00226, EC 2.2.1.6). Catalysed by acetolactate synthase I/III small subunit: ilvH (FTT_0642).
2. (S)-2-Acetolactate <=> 3-Hydroxy-3-methyl-2-oxobutanoic acid. Reaction R05071. No gene is listed for this step.
3. 3-Hydroxy-3-methyl-2-oxobutanoic acid <=> (R)-2,3-Dihydroxy-3-methylbutanoate. Reaction R04440. No gene is listed for this step.
4. (R)-2,3-Dihydroxy-3-methylbutanoate <=> 3-Methyl-2-oxobutanoic acid. (R)-2,3-Dihydroxy-3-methylbutanoate <=> 3-Methyl-2-oxobutanoic acid + H2O (R04441, EC 4.2.1.9). Catalysed by dihydroxy-acid dehydratase: ilvD (FTT_0640).
5. 3-Methyl-2-oxobutanoic acid <=> L-Valine. L-Valine + 2-Oxoglutarate <=> 3-Methyl-2-oxobutanoic acid + L-Glutamate (R01214, EC 2.6.1.42). Catalysed by branched-chain amino acid aminotransferase: ilvE (FTT_0251).
6. New starting compound: 2-Oxobutanoate <=> (S)-2-Aceto-2-hydroxybutanoate. Pyruvate + 2-Oxobutanoate <=> (S)-2-Aceto-2-hydroxybutanoate + CO2 (R08648, EC 2.2.1.6). Catalysed by acetolactate synthase I/III small subunit: ilvH.
7. (S)-2-Aceto-2-hydroxybutanoate <=> (R)-3-Hydroxy-3-methyl-2-oxopentanoate. Reaction R05069. No gene is listed for this step.
8. (R)-3-Hydroxy-3-methyl-2-oxopentanoate <=> (R)-2,3-Dihydroxy-3-methylpentanoate. Reaction R05068. No gene is listed for this step.
9. (R)-2,3-Dihydroxy-3-methylpentanoate <=> (S)-3-Methyl-2-oxopentanoic acid. (R)-2,3-Dihydroxy-3-methylpentanoate <=> (S)-3-Methyl-2-oxopentanoic acid + H2O (R05070, EC 4.2.1.9). Catalysed by dihydroxy-acid dehydratase: ilvD.
10. (S)-3-Methyl-2-oxopentanoic acid <=> L-Isoleucine. L-Isoleucine + 2-Oxoglutarate <=> (S)-3-Methyl-2-oxopentanoic acid + L-Glutamate (R02199, EC 2.6.1.42). Catalysed by branched-chain amino acid aminotransferase: ilvE.

Pantothenate biosynthesis, valine/L-aspartate => pantothenate (module M00119, partly present):
1. L-Valine <=> 3-Methyl-2-oxobutanoic acid. Reaction R01214 (ilvE), as in step 5 of module M00019.
2. 3-Methyl-2-oxobutanoic acid <=> 2-Dehydropantoate. 5,10-Methylenetetrahydrofolate + 3-Methyl-2-oxobutanoic acid + H2O <=> Tetrahydrofolate + 2-Dehydropantoate (R01226, EC 2.1.2.11). Catalysed by 3-methyl-2-oxobutanoate hydroxymethyltransferase: panB (FTT_1389).
3. 2-Dehydropantoate <=> (R)-Pantoate. (R)-Pantoate + NADP+ <=> 2-Dehydropantoate + NADPH + H+ (R02472, EC 1.1.1.169). Catalysed by 2-dehydropantoate 2-reductase: FTT_1388.
4. New starting compound: L-Aspartate <=> beta-Alanine. L-Aspartate <=> beta-Alanine + CO2 (R00489, EC 4.1.1.11, 4.1.1.15). Catalysed by aspartate 1-decarboxylase: panD (FTT_1391); glutamate decarboxylase: gad (FTT_1722c).
5. (R)-Pantoate + beta-Alanine <=> Pantothenate. ATP + (R)-Pantoate + beta-Alanine <=> AMP + Diphosphate + Pantothenate (R02473, EC 6.3.2.1). Catalysed by pantoate--beta-alanine ligase: panC (FTT_1390).

Glyoxylate cycle (module M00012, partly present):
1. Acetyl-CoA + Oxaloacetate <=> Citrate. Citrate + CoA <=> Acetyl-CoA + H2O + Oxaloacetate (R00351, EC 2.3.3.1). Catalysed by citrate synthase: gltA (FTT_0071c).
2. Citrate <=> cis-Aconitate. Citrate <=> cis-Aconitate + H2O (R01325, EC 4.2.1.3). Catalysed by aconitate hydratase: acnA (FTT_0087).
3. cis-Aconitate <=> Isocitrate. Isocitrate <=> cis-Aconitate + H2O (R01900, EC 4.2.1.3). Catalysed by aconitate hydratase: acnA.
4. Isocitrate <=> Glyoxylate. Reaction R00479. No gene is listed for this step.
5. Acetyl-CoA + Glyoxylate => (S)-Malate. Reaction R00472 or R00473 then R10612. No gene is listed for this step.
6. (S)-Malate <=> Oxaloacetate. (S)-Malate + NAD+ <=> Oxaloacetate + NADH + H+ (R00342, EC 1.1.1.37). Catalysed by malate dehydrogenase: mdh (FTT_0535c).

Phenylalanine biosynthesis, chorismate => phenylpyruvate => phenylalanine (module M00024, partly present):
1. Chorismate <=> Prephenate (R01715, EC 5.4.99.5). Catalysed by chorismate mutase: aroQ (FTT_0834).
2. Prephenate <=> Phenylpyruvate. Prephenate <=> Phenylpyruvate + H2O + CO2 (R01373, EC 4.2.1.51). Catalysed by prephenate dehydratase: pheA (FTT_0575).
3. Phenylpyruvate <=> L-Phenylalanine. L-Phenylalanine + 2-Oxoglutarate <=> Phenylpyruvate + L-Glutamate (R00694, EC 2.6.1.1). Catalysed by aspartate aminotransferase: aspC1 (FTT_0884c), aspC2 (FTT_1165c).

C10-C20 isoprenoid biosynthesis, bacteria (module M00364, partly present):
1. Dimethylallyl diphosphate + Isopentenyl diphosphate <=> Geranyl diphosphate. Dimethylallyl diphosphate + Isopentenyl diphosphate <=> Diphosphate + Geranyl diphosphate (R01658, EC 2.5.1.1). Catalysed by farnesyl diphosphate synthase: ispA (FTT_1562).
2. Geranyl diphosphate + Isopentenyl diphosphate <=> trans,trans-Farnesyl diphosphate. Geranyl diphosphate + Isopentenyl diphosphate <=> Diphosphate + trans,trans-Farnesyl diphosphate (R02003, EC 2.5.1.10). Catalysed by farnesyl diphosphate synthase: ispA.
3. trans,trans-Farnesyl diphosphate + Isopentenyl diphosphate <=> Geranylgeranyl diphosphate. Reaction R02061. No gene is listed for this step.

dTDP-L-Rha biosynthesis, Glc-1P => dTDP-L-Rha (module M00793, partly present):
1. D-Glucose 1-phosphate <=> dTDP-glucose. dTTP + D-Glucose 1-phosphate <=> Diphosphate + dTDP-glucose (R02328, EC 2.7.7.24). Catalysed by glucose-1-phosphate thymidylyltransferase: wbtL (FTT_1451c).
2. dTDP-glucose <=> dTDP-4-oxo-6-deoxy-D-glucose. dTDP-glucose <=> dTDP-4-oxo-6-deoxy-D-glucose + H2O (R06513, EC 4.2.1.46). Catalysed by dTDP-glucose 4,6-dehydratase: wbtM (FTT_1450c).
3. dTDP-4-oxo-6-deoxy-D-glucose <=> dTDP-4-dehydro-beta-L-rhamnose. Reaction R06514. No gene is listed for this step.
4. dTDP-4-dehydro-beta-L-rhamnose <=> dTDP-L-rhamnose. Reaction R02777. No gene is listed for this step.

Further reactions:
* 3-Oxo-OPC8-CoA <=> OPC6-CoA. OPC6-CoA + Acetyl-CoA <=> CoA + 3-Oxo-OPC8-CoA (R07891, EC 2.3.1.16). Catalysed by acetyl-CoA acyltransferase: fadA (FTT_1531).
* 3-Oxo-OPC6-CoA <=> OPC4-CoA. OPC4-CoA + Acetyl-CoA <=> CoA + 3-Oxo-OPC6-CoA (R07895, EC 2.3.1.16). Catalysed by acetyl-CoA acyltransferase: fadA.
* 3-Oxo-OPC4-CoA <=> (+)-7-Isojasmonic acid CoA. (+)-7-Isojasmonic acid CoA + Acetyl-CoA <=> CoA + 3-Oxo-OPC4-CoA (R07899, EC 2.3.1.16). Catalysed by acetyl-CoA acyltransferase: fadA.
* Acetyl-CoA <=> Acetoacetyl-CoA. 2 Acetyl-CoA <=> CoA + Acetoacetyl-CoA (R00238, EC 2.3.1.16). Catalysed by acetyl-CoA acyltransferase: fadA.
* 2-Phosphoglycolate <=> Glycolate. 2-Phosphoglycolate + H2O <=> Glycolate + Orthophosphate (R01334, EC 3.1.3.18). Catalysed by phosphoglycolate phosphatase: gph (FTT_0491c).
* Glycine <=> L-Serine. 5,10-Methylenetetrahydrofolate + Glycine + H2O <=> Tetrahydrofolate + L-Serine (R00945, EC 2.1.2.1). Catalysed by glycine hydroxymethyltransferase: glyA (FTT_1241).
* Glycine <=> Ammonia. Glycine + Tetrahydrofolate + NAD+ <=> 5,10-Methylenetetrahydrofolate + Ammonia + CO2 + NADH + H+ (R01221, EC 1.4.1.27). Catalysed by glycine cleavage system P protein (glycine dehydrogenase) subunit 1: gcvP1 (FTT_0409); glycine cleavage system P protein (glycine dehydrogenase) subunit 2: gcvP2 (FTT_0410); dihydrolipoyl dehydrogenase: lpd (FTT_1483c); glycine cleavage system T protein (aminomethyltransferase): gcvT (FTT_0407); glycine cleavage system H protein: gcvH1 (FTT_0408), gcvH2 (FTT_0812).
* Demethylmenaquinol <=> Menaquinol. Demethylmenaquinol + S-Adenosyl-L-methionine <=> Menaquinol + S-Adenosyl-L-homocysteine (R09736, EC 2.1.1.163). Catalysed by demethylmenaquinone methyltransferase / 2-methoxy-6-polyprenyl-1,4-benzoquinol methylase: ubiE.
* D-Mannose 6-phosphate <=> D-Mannose 1-phosphate (R01818, EC 5.4.2.8). Catalysed by phosphomannomutase: manB (FTT_1447c).
* D-Mannose 1-phosphate <=> GDP-mannose. GTP + D-Mannose 1-phosphate <=> Diphosphate + GDP-mannose (R00885, EC 2.7.7.13). Catalysed by mannose-1-phosphate guanylyltransferase: manC (FTT_1448c).
* Anthraniloyl-CoA <=> 2-Methylquinolin-4-ol. Anthraniloyl-CoA + 2 Malonyl-CoA <=> 2-Methylquinolin-4-ol + 3 CO2 + 3 CoA (R12049, EC 2.3.1.-). Catalysed by acyl carrier protein: acpP (FTT_1376).
* Indoleglycerol phosphate <=> Indole. Indoleglycerol phosphate <=> Indole + D-Glyceraldehyde 3-phosphate (R02340, EC 4.2.1.20). Catalysed by tryptophan synthase alpha chain: trpA; tryptophan synthase beta chain: trpB.
* L-Methionine <=> S-Adenosyl-L-methionine. Orthophosphate + Diphosphate + S-Adenosyl-L-methionine <=> ATP + L-Methionine + H2O (R00177, EC 2.5.1.6). Catalysed by S-adenosylmethionine synthetase: metK (FTT_0149c).
* 4-Phospho-L-aspartate <=> L-Aspartate 4-semialdehyde. L-Aspartate 4-semialdehyde + Orthophosphate + NADP+ <=> 4-Phospho-L-aspartate + NADPH + H+ (R02291, EC 1.2.1.11). Catalysed by aspartate-semialdehyde dehydrogenase: asd (FTT_0425c).
* meso-2,6-Diaminoheptanedioate <=> L-Lysine. meso-2,6-Diaminoheptanedioate <=> L-Lysine + CO2 (R00451, EC 4.1.1.20). Catalysed by diaminopimelate decarboxylase: lysA1 (FTT_0027c).
* ADP-glucose <=> Amylose. ADP-glucose + Amylose <=> ADP + Amylose (R02421, EC 2.4.1.21). Catalysed by starch synthase: glgA (FTT_0416).
* Amylose <=> Starch (R02110, EC 2.4.1.18). Catalysed by 1,4-alpha-glucan branching enzyme: glgB (FTT_0413c).
* Ammonia <=> L-Glutamine. ATP + L-Glutamate + Ammonia <=> ADP + Orthophosphate + L-Glutamine (R00253, EC 6.3.1.2). Catalysed by glutamine synthetase: glnA (FTT_0196c).
* L-Glutamine <=> Carbamoyl phosphate. 2 ATP + L-Glutamine + HCO3- + H2O <=> 2 ADP + Orthophosphate + L-Glutamate + Carbamoyl phosphate (R00575, EC 6.3.5.5). Catalysed by carbamoyl-phosphate synthase large subunit: carB (FTT_1664); carbamoyl-phosphate synthase small subunit: carA (FTT_1663).
* O-Phospho-L-homoserine <=> L-Threonine. O-Phospho-L-homoserine + H2O <=> L-Threonine + Orthophosphate (R01466, EC 4.2.3.1). Catalysed by threonine synthase: thrC1 (FTT_0428).
* 3-Methyl-2-oxobutanoic acid + Acetyl-CoA <=> alpha-Isopropylmalate. alpha-Isopropylmalate + CoA <=> Acetyl-CoA + 3-Methyl-2-oxobutanoic acid + H2O (R01213, EC 2.3.3.13). Catalysed by 2-isopropylmalate synthase: leuA (FTT_0252).
* L-Arogenate <=> L-Phenylalanine. L-Arogenate <=> L-Phenylalanine + H2O + CO2 (R00691, EC 4.2.1.51). Catalysed by prephenate dehydratase: pheA.
* L-Lysine <=> Cadaverine. L-Lysine <=> Cadaverine + CO2 (R00462, EC 4.1.1.18). Catalysed by lysine decarboxylase: cadA (FTT_0406).
* L-Glutamate + L-Cysteine => gamma-L-Glutamyl-L-cysteine. ATP + L-Glutamate + L-Cysteine <=> ADP + Orthophosphate + gamma-L-Glutamyl-L-cysteine (R00894, EC 6.3.2.2). Catalysed by glutamate---cysteine ligase: gshA (FTT_0367c).
* trans,trans-Farnesyl diphosphate <=> di-trans,poly-cis-Undecaprenyl diphosphate. trans,trans-Farnesyl diphosphate + 8 Isopentenyl diphosphate <=> di-trans,poly-cis-Undecaprenyl diphosphate + 8 Diphosphate (R06447, EC 2.5.1.31). Catalysed by undecaprenyl diphosphate synthase: uppS (FTT_0317).
* trans,trans-Farnesyl diphosphate <=> all-trans-Octaprenyl diphosphate. trans,trans-Farnesyl diphosphate + 5 Isopentenyl diphosphate <=> all-trans-Octaprenyl diphosphate + 5 Diphosphate (R09248, EC 2.5.1.90). Catalysed by octaprenyl-diphosphate synthase: ispB (FTT_1044c).
* Acyl-carrier protein + Malonyl-CoA <=> Malonyl-[acyl-carrier protein]. Malonyl-CoA + Acyl-carrier protein <=> CoA + Malonyl-[acyl-carrier protein] (R01626, EC 2.3.1.39). Catalysed by [acyl-carrier-protein] S-malonyltransferase: FTT_1374.
* Acetyl-CoA <=> Malonyl-CoA. ATP + Acetyl-CoA + HCO3- <=> ADP + Orthophosphate + Malonyl-CoA (R00742, EC 6.4.1.2). Catalysed by acetyl-CoA carboxylase, biotin carboxylase subunit: accC (FTT_0473); acetyl-CoA carboxylase carboxyl transferase subunit alpha: accA (FTT_1498c); acetyl-CoA carboxylase carboxyl transferase subunit beta: accD (FTT_0372c); acetyl-CoA carboxylase biotin carboxyl carrier protein: accB (FTT_0472).
* Propanoyl-CoA + Acetyl-CoA <=> 2-Methylacetoacetyl-CoA. Propanoyl-CoA + Acetyl-CoA <=> CoA + 2-Methylacetoacetyl-CoA (R00927, EC 2.3.1.16). Catalysed by acetyl-CoA acyltransferase: fadA.
